MAG4 (Sahak212/metabolic_models): indole-3-acetate biosynthesis II
Organism: an organism or community that the file does not name
9 reactions and 3 genes.

1. Acetamide amidohydrolase (rxn00231_c0), EC 3.5.1.4
   H2O + Acetamide -> NH3 + Acetate  (cytosol)
   Genes: contig_4_1061599_1060193

2. L-Tryptophan:2-oxoglutarate aminotransferase (rxn00483_c0), EC 2.6.1.1, 2.6.1.57, 2.6.1.27
   2-Oxoglutarate + L-Tryptophan <-> L-Glutamate + Indolepyruvate  (cytosol)
   Genes: contig_4_66161_64986 or contig_4_1493934_1492810

3. 5-Hydroxy-L-tryptophan:2-oxoglutarate aminotransferase (rxn01947_c0), EC 2.6.1.1, 2.6.1.57, 2.6.1.27
   2-Oxoglutarate + 5-Hydroxy-L-tryptophan <-> L-Glutamate + 5-Hydroxyindolepyruvate  (cytosol)
   Genes: contig_4_66161_64986 or contig_4_1493934_1492810

4. 2-phenylacetamide amidohydrolase (rxn01843_c0), EC 3.5.1.4
   H2O + H+ + 2-Phenylacetamide -> NH3 + PACT  (cytosol)
   Genes: contig_4_1061599_1060193

5. Indole-3-acetamide amidohydrolase (rxn02222_c0), EC 3.5.1.4
   H2O + Indole-3-acetamide -> NH3 + Indoleacetate  (cytosol)
   Genes: contig_4_1061599_1060193

6. 4-Guanidinobutanamide amidohydrolase (rxn02275_c0), EC 3.5.1.4
   H2O + 4-Guanidinobutanamide -> NH3 + 4-Guanidinobutanoate  (cytosol)
   Genes: contig_4_1061599_1060193

7. AMID5 (rxn03839_c0), EC 3.5.1.4
   H2O + Acrylamide -> NH3 + Acrylate  (cytosol)
   Genes: contig_4_1061599_1060193

8. Acylamide aminohydrolase (rxn03869_c0), EC 3.5.1.4
   H2O + Benzamide -> NH3 + Benzoate  (cytosol)
   Genes: contig_4_1061599_1060193

9. Monocarboxylic acid amide amidohydrolase (rxn06522_c0), EC 3.5.1.4
   H2O + Monocarboxylic acid amide -> NH3 + Carboxylic acid  (cytosol)
   Genes: contig_4_1061599_1060193

Genes: contig_4_1061599_1060193, contig_4_66161_64986, contig_4_1493934_1492810